Sphingolipid metabolism in Lacticaseibacillus casei DSM 20011 = JCM 1134 = ATCC 393
Subsystem of 219334.4 (emmamglass/ProbioticsAndWomensHealth), a genome-scale metabolic model of Lacticaseibacillus casei DSM 20011 = JCM 1134 = ATCC 393. It holds 3 reactions and 8 genes.
The model file names no subsystems; reactions are grouped by the subsystem or pathway that their identifiers have in BiGG, VMH, KEGG or MetaCyc, so a group may be only a fragment of its pathway.
The model names genes by KEGG entries, such as vir:X953_15095. These are probably homologs, not this organism's own genes.

reaction | equation | compartment | EC | gene rule | PMID
Sulfatide sulfohydrolase | Sulfatide + H2O ⇌ Sulfate + Cerebroside + H+ | cytosol | 3.1.6.1, 3.1.6.8 | vir:X953_15095 | -
Digalactosylceramide galactohydrolase | Digalactosylceramide + H2O ⇌ beta D-Galactose + Cerebroside | cytosol | 3.2.1.22 | lpr:LBP_p2g003 or lrc:LOCK908_2141 or lra:LRHK_2077 or lrh:LGG_01001 or lrl:LC705_01059 | -
R06099 | LacCer + H2O ⇌ alpha-D-Galactose + Glucocerebroside | cytosol | 3.2.1.23 | lrl:LC705_p00050 or lrl:LC705_p00049 | -